A KEGG organism pathway
Organism: Rhodospirillum rubrum ATCC 11170 (Prokaryotes > Bacteria > Alphaproteobacteria > Rhodospirillum)
Genes are placed on KEGG's reference pathway by orthology. The organism may not use every step.

Reaction sequence 1
1) Acetyl-[acyl-carrier protein] + Malonyl-[acyl-carrier protein] => Acetoacetyl-[acp]. Acetyl-[acyl-carrier protein] + Malonyl-[acyl-carrier protein] <=> Acetoacetyl-[acp] + CO2 + Acyl-carrier protein (R04355, EC 2.3.1.179). Catalysed by 3-oxoacyl-[acyl-carrier-protein] synthase II: Rru_A0418.
2) Acetoacetyl-[acp] => (3R)-3-Hydroxybutanoyl-[acyl-carrier protein]. (3R)-3-Hydroxybutanoyl-[acyl-carrier protein] + NADP+ <=> Acetoacetyl-[acp] + NADPH + H+ (R04533, EC 1.1.1.100). Catalysed by 3-oxoacyl-[acyl-carrier protein] reductase: Rru_A0416, Rru_A3017.
3) (3R)-3-Hydroxybutanoyl-[acyl-carrier protein] => But-2-enoyl-[acyl-carrier protein]. (3R)-3-Hydroxybutanoyl-[acyl-carrier protein] <=> But-2-enoyl-[acyl-carrier protein] + H2O (R04428, EC 4.2.1.59). Catalysed by 3-hydroxyacyl-[acyl-carrier-protein] dehydratase: Rru_A1596.
4) But-2-enoyl-[acyl-carrier protein] => Butyryl-[acp]. Butyryl-[acp] + NAD+ <=> But-2-enoyl-[acyl-carrier protein] + NADH + H+ (R04429, EC 1.3.1.9). Catalysed by enoyl-[acyl-carrier protein] reductase I: Rru_A2624, Rru_A3226; enoyl-[acyl-carrier protein] reductase II: Rru_A0744. Alternatively: Butyryl-[acp] + NADP+ <=> But-2-enoyl-[acyl-carrier protein] + NADPH + H+ (R04430, EC 1.3.1.10). Catalysed by enoyl-[acyl-carrier protein] reductase I: Rru_A2624, Rru_A3226.
5) Butyryl-[acp] + Malonyl-[acyl-carrier protein] => 3-Oxohexanoyl-[acp]. Butyryl-[acp] + Malonyl-[acyl-carrier protein] <=> 3-Oxohexanoyl-[acp] + CO2 + Acyl-carrier protein (R04952, EC 2.3.1.179). Catalysed by 3-oxoacyl-[acyl-carrier-protein] synthase II: Rru_A0418.
6) 3-Oxohexanoyl-[acp] => (3R)-3-Hydroxyhexanoyl-[acyl-carrier protein]. (3R)-3-Hydroxyhexanoyl-[acyl-carrier protein] + NADP+ <=> 3-Oxohexanoyl-[acp] + NADPH + H+ (R04953, EC 1.1.1.100). Catalysed by 3-oxoacyl-[acyl-carrier protein] reductase: Rru_A0416, Rru_A3017.
7) (3R)-3-Hydroxyhexanoyl-[acyl-carrier protein] => trans-Hex-2-enoyl-[acp]. (3R)-3-Hydroxyhexanoyl-[acyl-carrier protein] <=> trans-Hex-2-enoyl-[acp] + H2O (R04954, EC 4.2.1.59). Catalysed by 3-hydroxyacyl-[acyl-carrier-protein] dehydratase: Rru_A1596.
8) trans-Hex-2-enoyl-[acp] => Hexanoyl-[acp]. Hexanoyl-[acp] + NAD+ <=> trans-Hex-2-enoyl-[acp] + NADH + H+ (R04955, EC 1.3.1.9). Catalysed by enoyl-[acyl-carrier protein] reductase I: Rru_A2624, Rru_A3226; enoyl-[acyl-carrier protein] reductase II: Rru_A0744. Alternatively: Hexanoyl-[acp] + NADP+ <=> trans-Hex-2-enoyl-[acp] + NADPH + H+ (R04956, EC 1.3.1.10). Catalysed by enoyl-[acyl-carrier protein] reductase I: Rru_A2624, Rru_A3226.
9) Hexanoyl-[acp] + Malonyl-[acyl-carrier protein] => 3-Oxooctanoyl-[acp]. Hexanoyl-[acp] + Malonyl-[acyl-carrier protein] <=> 3-Oxooctanoyl-[acp] + CO2 + Acyl-carrier protein (R04957, EC 2.3.1.179). Catalysed by 3-oxoacyl-[acyl-carrier-protein] synthase II: Rru_A0418.
10) 3-Oxooctanoyl-[acp] => (3R)-3-Hydroxyoctanoyl-[acyl-carrier protein]. (3R)-3-Hydroxyoctanoyl-[acyl-carrier protein] + NADP+ <=> 3-Oxooctanoyl-[acp] + NADPH + H+ (R04536, EC 1.1.1.100). Catalysed by 3-oxoacyl-[acyl-carrier protein] reductase: Rru_A0416, Rru_A3017.
11) (3R)-3-Hydroxyoctanoyl-[acyl-carrier protein] => trans-Oct-2-enoyl-[acp]. (3R)-3-Hydroxyoctanoyl-[acyl-carrier protein] <=> trans-Oct-2-enoyl-[acp] + H2O (R04537, EC 4.2.1.59). Catalysed by 3-hydroxyacyl-[acyl-carrier-protein] dehydratase: Rru_A1596.
12) trans-Oct-2-enoyl-[acp] => Octanoyl-[acp]. Octanoyl-[acp] + NAD+ <=> trans-Oct-2-enoyl-[acp] + NADH + H+ (R04958, EC 1.3.1.9). Catalysed by enoyl-[acyl-carrier protein] reductase I: Rru_A2624, Rru_A3226; enoyl-[acyl-carrier protein] reductase II: Rru_A0744. Alternatively: Octanoyl-[acp] + NADP+ <=> trans-Oct-2-enoyl-[acp] + NADPH + H+ (R04959, EC 1.3.1.10). Catalysed by enoyl-[acyl-carrier protein] reductase I: Rru_A2624, Rru_A3226.
13) Octanoyl-[acp] + Malonyl-[acyl-carrier protein] => 3-Oxodecanoyl-[acp]. Octanoyl-[acp] + Malonyl-[acyl-carrier protein] <=> 3-Oxodecanoyl-[acp] + CO2 + Acyl-carrier protein (R04960, EC 2.3.1.179). Catalysed by 3-oxoacyl-[acyl-carrier-protein] synthase II: Rru_A0418.
14) 3-Oxodecanoyl-[acp] => (3R)-3-Hydroxydecanoyl-[acyl-carrier protein]. (3R)-3-Hydroxydecanoyl-[acyl-carrier protein] + NADP+ <=> 3-Oxodecanoyl-[acp] + NADPH (R04534, EC 1.1.1.100). Catalysed by 3-oxoacyl-[acyl-carrier protein] reductase: Rru_A0416, Rru_A3017.
15) (3R)-3-Hydroxydecanoyl-[acyl-carrier protein] => trans-Dec-2-enoyl-[acp]. (3R)-3-Hydroxydecanoyl-[acyl-carrier protein] <=> trans-Dec-2-enoyl-[acp] + H2O (R04535, EC 4.2.1.59). Catalysed by 3-hydroxyacyl-[acyl-carrier-protein] dehydratase: Rru_A1596.
16) trans-Dec-2-enoyl-[acp] => Decanoyl-[acp]. Decanoyl-[acp] + NAD+ <=> trans-Dec-2-enoyl-[acp] + NADH + H+ (R04961, EC 1.3.1.9). Catalysed by enoyl-[acyl-carrier protein] reductase I: Rru_A2624, Rru_A3226; enoyl-[acyl-carrier protein] reductase II: Rru_A0744. Alternatively: Decanoyl-[acp] + NADP+ <=> trans-Dec-2-enoyl-[acp] + NADPH + H+ (R04962, EC 1.3.1.10). Catalysed by enoyl-[acyl-carrier protein] reductase I: Rru_A2624, Rru_A3226.
17) Decanoyl-[acp] + Malonyl-[acyl-carrier protein] => 3-Oxododecanoyl-[acp]. Decanoyl-[acp] + Malonyl-[acyl-carrier protein] <=> 3-Oxododecanoyl-[acp] + CO2 + Acyl-carrier protein (R04963, EC 2.3.1.179). Catalysed by 3-oxoacyl-[acyl-carrier-protein] synthase II: Rru_A0418.
18) 3-Oxododecanoyl-[acp] => (3R)-3-Hydroxydodecanoyl-[acyl-carrier protein]. (3R)-3-Hydroxydodecanoyl-[acyl-carrier protein] + NADP+ <=> 3-Oxododecanoyl-[acp] + NADPH + H+ (R04964, EC 1.1.1.100). Catalysed by 3-oxoacyl-[acyl-carrier protein] reductase: Rru_A0416, Rru_A3017.
19) (3R)-3-Hydroxydodecanoyl-[acyl-carrier protein] => trans-Dodec-2-enoyl-[acp]. (3R)-3-Hydroxydodecanoyl-[acyl-carrier protein] <=> trans-Dodec-2-enoyl-[acp] + H2O (R04965, EC 4.2.1.59). Catalysed by 3-hydroxyacyl-[acyl-carrier-protein] dehydratase: Rru_A1596.
20) trans-Dodec-2-enoyl-[acp] => Dodecanoyl-[acyl-carrier protein]. Dodecanoyl-[acyl-carrier protein] + NAD+ <=> trans-Dodec-2-enoyl-[acp] + NADH + H+ (R04724, EC 1.3.1.9). Catalysed by enoyl-[acyl-carrier protein] reductase I: Rru_A2624, Rru_A3226; enoyl-[acyl-carrier protein] reductase II: Rru_A0744. Alternatively: Dodecanoyl-[acyl-carrier protein] + NADP+ <=> trans-Dodec-2-enoyl-[acp] + NADPH + H+ (R04725, EC 1.3.1.10). Catalysed by enoyl-[acyl-carrier protein] reductase I: Rru_A2624, Rru_A3226.
21) Dodecanoyl-[acyl-carrier protein] + Malonyl-[acyl-carrier protein] => 3-Oxotetradecanoyl-[acp]. Dodecanoyl-[acyl-carrier protein] + Malonyl-[acyl-carrier protein] <=> 3-Oxotetradecanoyl-[acp] + CO2 + Acyl-carrier protein (R04726, EC 2.3.1.179). Catalysed by 3-oxoacyl-[acyl-carrier-protein] synthase II: Rru_A0418.
22) 3-Oxotetradecanoyl-[acp] => (3R)-3-Hydroxytetradecanoyl-[acyl-carrier protein]. (3R)-3-Hydroxytetradecanoyl-[acyl-carrier protein] + NADP+ <=> 3-Oxotetradecanoyl-[acp] + NADPH + H+ (R04566, EC 1.1.1.100). Catalysed by 3-oxoacyl-[acyl-carrier protein] reductase: Rru_A0416, Rru_A3017.
23) (3R)-3-Hydroxytetradecanoyl-[acyl-carrier protein] => trans-Tetradec-2-enoyl-[acp]. (3R)-3-Hydroxytetradecanoyl-[acyl-carrier protein] <=> trans-Tetradec-2-enoyl-[acp] + H2O (R04568, EC 4.2.1.59). Catalysed by 3-hydroxyacyl-[acyl-carrier-protein] dehydratase: Rru_A1596.
24) trans-Tetradec-2-enoyl-[acp] => Tetradecanoyl-[acp]. Tetradecanoyl-[acp] + NAD+ <=> trans-Tetradec-2-enoyl-[acp] + NADH + H+ (R04966, EC 1.3.1.9). Catalysed by enoyl-[acyl-carrier protein] reductase I: Rru_A2624, Rru_A3226; enoyl-[acyl-carrier protein] reductase II: Rru_A0744. Alternatively: Tetradecanoyl-[acp] + NADP+ <=> trans-Tetradec-2-enoyl-[acp] + NADPH + H+ (R04967, EC 1.3.1.10). Catalysed by enoyl-[acyl-carrier protein] reductase I: Rru_A2624, Rru_A3226.
25) Tetradecanoyl-[acp] + Malonyl-[acyl-carrier protein] => 3-Oxohexadecanoyl-[acp]. Tetradecanoyl-[acp] + Malonyl-[acyl-carrier protein] <=> 3-Oxohexadecanoyl-[acp] + CO2 + Acyl-carrier protein (R04968, EC 2.3.1.179). Catalysed by 3-oxoacyl-[acyl-carrier-protein] synthase II: Rru_A0418.
26) 3-Oxohexadecanoyl-[acp] => (3R)-3-Hydroxypalmitoyl-[acyl-carrier protein]. (3R)-3-Hydroxypalmitoyl-[acyl-carrier protein] + NADP+ <=> 3-Oxohexadecanoyl-[acp] + NADPH + H+ (R04543, EC 1.1.1.100). Catalysed by 3-oxoacyl-[acyl-carrier protein] reductase: Rru_A0416, Rru_A3017.
27) (3R)-3-Hydroxypalmitoyl-[acyl-carrier protein] => trans-Hexadec-2-enoyl-[acp]. (3R)-3-Hydroxypalmitoyl-[acyl-carrier protein] <=> trans-Hexadec-2-enoyl-[acp] + H2O (R04544, EC 4.2.1.59). Catalysed by 3-hydroxyacyl-[acyl-carrier-protein] dehydratase: Rru_A1596.
28) trans-Hexadec-2-enoyl-[acp] => Hexadecanoyl-[acp]. Hexadecanoyl-[acp] + NAD+ <=> trans-Hexadec-2-enoyl-[acp] + NADH + H+ (R04969, EC 1.3.1.9). Catalysed by enoyl-[acyl-carrier protein] reductase I: Rru_A2624, Rru_A3226; enoyl-[acyl-carrier protein] reductase II: Rru_A0744. Alternatively: Hexadecanoyl-[acp] + NADP+ <=> trans-Hexadec-2-enoyl-[acp] + NADPH + H+ (R04970, EC 1.3.1.10). Catalysed by enoyl-[acyl-carrier protein] reductase I: Rru_A2624, Rru_A3226.

Reaction sequence 2 (genes listed for only part of it)
1) Acetyl-CoA => Malonyl-CoA. ATP + Acetyl-CoA + HCO3- <=> ADP + Orthophosphate + Malonyl-CoA (R00742, EC 6.4.1.2). Catalysed by acetyl-CoA carboxylase, biotin carboxylase subunit: Rru_A2435; acetyl-CoA carboxylase carboxyl transferase subunit alpha: Rru_A0218; acetyl-CoA carboxylase carboxyl transferase subunit beta: Rru_A3430; acetyl-CoA carboxylase biotin carboxyl carrier protein: Rru_A2434.
2) Malonyl-CoA => Malonyl-[acyl-carrier protein]. Malonyl-CoA + Acyl-carrier protein <=> CoA + Malonyl-[acyl-carrier protein] (R01626, EC 2.3.1.39). Catalysed by [acyl-carrier-protein] S-malonyltransferase: Rru_A0415.
3) From the substrate of step 1: Acetyl-CoA => Acetyl-[acyl-carrier protein]. Reaction R01624. No gene is listed for this step.
4) Acetyl-[acyl-carrier protein] + Malonyl-[acyl-carrier protein] => Acetoacetyl-[acp]. Reaction R04355 (Rru_A0418), as in step 1 of reaction sequence 1.
* Alternative to steps 3-4: Acetyl-CoA + Malonyl-[acyl-carrier protein] => Acetoacetyl-[acp]. Acetyl-CoA + Malonyl-[acyl-carrier protein] <=> Acetoacetyl-[acp] + CoA + CO2 (R10707, EC 2.3.1.180). Catalysed by 3-oxoacyl-[acyl-carrier-protein] synthase III: Rru_A1667.

Reaction sequence 3 (genes listed for only part of it)
1) Palmitoyl-CoA => trans-Hexadec-2-enoyl-CoA. Reaction R01279. No gene is listed for this step.
2) trans-Hexadec-2-enoyl-CoA <=> (S)-3-Hydroxyhexadecanoyl-CoA. (S)-3-Hydroxyhexadecanoyl-CoA <=> trans-Hexadec-2-enoyl-CoA + H2O (R04738, EC 4.2.1.17). Catalysed by enoyl-CoA hydratase: Rru_A3801.
3) (S)-3-Hydroxyhexadecanoyl-CoA <=> 3-Oxopalmitoyl-CoA. (S)-3-Hydroxyhexadecanoyl-CoA + NAD+ <=> 3-Oxopalmitoyl-CoA + NADH + H+ (R04737, EC 1.1.1.35). Catalysed by 3-hydroxyacyl-CoA dehydrogenase: Rru_A1309.
4) 3-Oxopalmitoyl-CoA <=> Tetradecanoyl-CoA + Acetyl-CoA. Tetradecanoyl-CoA + Acetyl-CoA <=> CoA + 3-Oxopalmitoyl-CoA (R03991, EC 2.3.1.16). Catalysed by acetyl-CoA acyltransferase: Rru_A1310.
5) Tetradecanoyl-CoA => trans-Tetradec-2-enoyl-CoA. Reaction R03990. No gene is listed for this step.
6) trans-Tetradec-2-enoyl-CoA <=> (S)-3-Hydroxytetradecanoyl-CoA. (S)-3-Hydroxytetradecanoyl-CoA <=> trans-Tetradec-2-enoyl-CoA + H2O (R04740, EC 4.2.1.17). Catalysed by enoyl-CoA hydratase: Rru_A3801.
7) (S)-3-Hydroxytetradecanoyl-CoA <=> 3-Oxotetradecanoyl-CoA. (S)-3-Hydroxytetradecanoyl-CoA + NAD+ <=> 3-Oxotetradecanoyl-CoA + NADH (R04739, EC 1.1.1.35). Catalysed by 3-hydroxyacyl-CoA dehydrogenase: Rru_A1309.
8) 3-Oxotetradecanoyl-CoA <=> Lauroyl-CoA + Acetyl-CoA. Lauroyl-CoA + Acetyl-CoA <=> CoA + 3-Oxotetradecanoyl-CoA (R03858, EC 2.3.1.16). Catalysed by acetyl-CoA acyltransferase: Rru_A1310.
9) Lauroyl-CoA => 2-trans-Dodecenoyl-CoA. Reaction R03857. No gene is listed for this step.
10) 2-trans-Dodecenoyl-CoA <=> (S)-3-Hydroxydodecanoyl-CoA. (S)-3-Hydroxydodecanoyl-CoA <=> 2-trans-Dodecenoyl-CoA + H2O (R04170, EC 4.2.1.17). Catalysed by enoyl-CoA hydratase: Rru_A3801.
11) (S)-3-Hydroxydodecanoyl-CoA <=> 3-Oxododecanoyl-CoA. (S)-3-Hydroxydodecanoyl-CoA + NAD+ <=> 3-Oxododecanoyl-CoA + NADH + H+ (R04741, EC 1.1.1.35). Catalysed by 3-hydroxyacyl-CoA dehydrogenase: Rru_A1309.
12) 3-Oxododecanoyl-CoA <=> Decanoyl-CoA + Acetyl-CoA. Decanoyl-CoA + Acetyl-CoA <=> CoA + 3-Oxododecanoyl-CoA (R04742, EC 2.3.1.16). Catalysed by acetyl-CoA acyltransferase: Rru_A1310.
13) Decanoyl-CoA => trans-Dec-2-enoyl-CoA. Reaction R04754. No gene is listed for this step.
14) trans-Dec-2-enoyl-CoA <=> (S)-Hydroxydecanoyl-CoA. (S)-Hydroxydecanoyl-CoA <=> trans-Dec-2-enoyl-CoA + H2O (R04744, EC 4.2.1.17). Catalysed by enoyl-CoA hydratase: Rru_A3801.
15) (S)-Hydroxydecanoyl-CoA <=> 3-Oxodecanoyl-CoA. (S)-Hydroxydecanoyl-CoA + NAD+ <=> 3-Oxodecanoyl-CoA + NADH + H+ (R04743, EC 1.1.1.35). Catalysed by 3-hydroxyacyl-CoA dehydrogenase: Rru_A1309.
16) 3-Oxodecanoyl-CoA <=> Octanoyl-CoA + Acetyl-CoA. Octanoyl-CoA + Acetyl-CoA <=> CoA + 3-Oxodecanoyl-CoA (R03778, EC 2.3.1.16). Catalysed by acetyl-CoA acyltransferase: Rru_A1310.
17) Octanoyl-CoA => trans-Oct-2-enoyl-CoA. Reaction R03777. No gene is listed for this step.
18) trans-Oct-2-enoyl-CoA <=> (S)-3-Hydroxyoctanoyl-CoA. (S)-3-Hydroxyoctanoyl-CoA <=> trans-Oct-2-enoyl-CoA + H2O (R04746, EC 4.2.1.17). Catalysed by enoyl-CoA hydratase: Rru_A3801.
19) (S)-3-Hydroxyoctanoyl-CoA <=> 3-Oxooctanoyl-CoA. (S)-3-Hydroxyoctanoyl-CoA + NAD+ <=> 3-Oxooctanoyl-CoA + NADH + H+ (R04745, EC 1.1.1.35). Catalysed by 3-hydroxyacyl-CoA dehydrogenase: Rru_A1309.
20) 3-Oxooctanoyl-CoA <=> Hexanoyl-CoA + Acetyl-CoA. Hexanoyl-CoA + Acetyl-CoA <=> CoA + 3-Oxooctanoyl-CoA (R04747, EC 2.3.1.16). Catalysed by acetyl-CoA acyltransferase: Rru_A1310.
21) Hexanoyl-CoA => trans-Hex-2-enoyl-CoA. Reaction R04751. No gene is listed for this step.
22) trans-Hex-2-enoyl-CoA <=> (S)-Hydroxyhexanoyl-CoA. (S)-Hydroxyhexanoyl-CoA <=> trans-Hex-2-enoyl-CoA + H2O (R04749, EC 4.2.1.17). Catalysed by enoyl-CoA hydratase: Rru_A3801.
23) (S)-Hydroxyhexanoyl-CoA <=> 3-Oxohexanoyl-CoA. (S)-Hydroxyhexanoyl-CoA + NAD+ <=> 3-Oxohexanoyl-CoA + NADH + H+ (R04748, EC 1.1.1.35). Catalysed by 3-hydroxyacyl-CoA dehydrogenase: Rru_A1309.
24) 3-Oxohexanoyl-CoA <=> Butanoyl-CoA + Acetyl-CoA. Acetyl-CoA + Butanoyl-CoA <=> CoA + 3-Oxohexanoyl-CoA (R01177, EC 2.3.1.16, 2.3.1.9). Catalysed by acetyl-CoA C-acetyltransferase: Rru_A0274, Rru_A1380, Rru_A1469, Rru_A1946, Rru_A3387; acetyl-CoA acyltransferase: Rru_A1310.
25) Butanoyl-CoA <=> Crotonoyl-CoA. Reaction R01175. No gene is listed for this step.
26) Crotonoyl-CoA <=> (S)-3-Hydroxybutanoyl-CoA. (S)-3-Hydroxybutanoyl-CoA <=> Crotonoyl-CoA + H2O (R03026, EC 4.2.1.17). Catalysed by enoyl-CoA hydratase: Rru_A3801.
27) (S)-3-Hydroxybutanoyl-CoA <=> Acetoacetyl-CoA. (S)-3-Hydroxybutanoyl-CoA + NAD+ <=> Acetoacetyl-CoA + NADH + H+ (R01975, EC 1.1.1.35). Catalysed by 3-hydroxyacyl-CoA dehydrogenase: Rru_A1309.
28) Acetoacetyl-CoA <=> Acetyl-CoA. 2 Acetyl-CoA <=> CoA + Acetoacetyl-CoA (R00238, EC 2.3.1.16, 2.3.1.9). Catalysed by acetyl-CoA C-acetyltransferase: Rru_A0274, Rru_A1380, Rru_A1469, Rru_A1946, Rru_A3387; acetyl-CoA acyltransferase: Rru_A1310.

Further reactions
* Hexadecanoic acid => Palmitoyl-CoA. ATP + Hexadecanoic acid + CoA <=> AMP + Palmitoyl-CoA + Diphosphate (R01280, EC 6.2.1.3). Catalysed by long-chain-fatty-acid---CoA ligase: Rru_A1312, Rru_A2191, Rru_A3509.
* Hexadecanoyl-[acp] => 3-Oxostearoyl-[acp]. Hexadecanoyl-[acp] + Malonyl-[acyl-carrier protein] <=> 3-Oxostearoyl-[acp] + Acyl-carrier protein + CO2 (R07762, EC 2.3.1.179). Catalysed by 3-oxoacyl-[acyl-carrier-protein] synthase II: Rru_A0418.
* 3-Oxostearoyl-[acp] => (3R)-3-Hydroxyoctadecanoyl-[acyl-carrier protein]. 3-Oxostearoyl-[acp] + NADPH + H+ <=> (3R)-3-Hydroxyoctadecanoyl-[acyl-carrier protein] + NADP+ (R07763, EC 1.1.1.100). Catalysed by 3-oxoacyl-[acyl-carrier protein] reductase: Rru_A0416, Rru_A3017.
* (3R)-3-Hydroxyoctadecanoyl-[acyl-carrier protein] => (2E)-Octadecenoyl-[acp]. (3R)-3-Hydroxyoctadecanoyl-[acyl-carrier protein] <=> (2E)-Octadecenoyl-[acp] + H2O (R07764, EC 2.3.1.-, 4.2.1.-). Catalysed by 3-hydroxyacyl-[acyl-carrier-protein] dehydratase: Rru_A1596.
* (2E)-Octadecenoyl-[acp] => Octadecanoyl-[acyl-carrier protein]. (2E)-Octadecenoyl-[acp] + NADH + H+ <=> Octadecanoyl-[acyl-carrier protein] + NAD+ (R07765, EC 1.3.1.9). Catalysed by enoyl-[acyl-carrier protein] reductase I: Rru_A2624, Rru_A3226; enoyl-[acyl-carrier protein] reductase II: Rru_A0744.

This pathway is Fatty acid metabolism - Rhodospirillum rubrum ATCC 11170.
KEGG pathway rru01212
Class: Pathway map

Modules complete in this genome
* beta-Oxidation, acyl-CoA synthesis (M00086)
* Fatty acid biosynthesis, initiation (M00082)
* Fatty acid biosynthesis, elongation (M00083)
